One subsystem of Model Exported from COBRA Toolbox (FLAGlab/MetaPeNTACore), a genome-scale metabolic model of an organism or community that the file does not name: 3 reactions and 8 genes.
The model file names no subsystems; reactions are grouped by the subsystem or pathway that their identifiers have in BiGG, VMH, KEGG or MetaCyc, so a group may be only a fragment of its pathway.

reaction | equation | compartment | EC | gene rule | PMID
Adenylylsulfate sulfohydrolase | H2O + adenosine 5'-phosphosulfate => 2 H+ + AMP + sulfate | cytosol | 3.6.2.1 | G_PHVUL.010G073200 or G_PHVUL.010G073400 or G_PHVUL.009G240300 or G_PHVUL.008G134700 or G_PHVUL.004G053100 or G_PHVUL.002G062701 | -
Sulfur:oxygen oxidoreductase | H2O + oxygen + S-sulfanylglutathione => 2 H+ + glutathione + sulfite | cytosol | 1.13.11.18 | G_PHVUL.005G062700 | -
1.8.4.9-RXN | 2 glutathione + adenosine 5'-phosphosulfate => 2 H+ + AMP + sulfite + glutathione disulfide | cytosol | 1.8.4.9 | G_PHVUL.006G149200 | -

Subsystem: Sulfur metabolism